One subsystem of SRR9206026.asm1 (Gibbons-Lab/2021_microbiome_course_data), a genome-scale metabolic model of an organism or community that the file does not name: 34 reactions and 17 genes.
The model file names no subsystems; reactions are grouped by the subsystem or pathway that their identifiers have in BiGG, VMH, KEGG or MetaCyc, so a group may be only a fragment of its pathway.

- D-Alanyl-D-alanine + H2O => 2 D-Alanine in the cytosol. D-alanine-D-alanine dipeptidase (EC 3.4.13.22), encoded by k141_126_101.
- L-alanine-L-glutamate + H2O => L-Alanine + L-Glutamate in the cytosol. L-alanyl-gamma-L-glutamate peptidase (EC 3.4.13.18), encoded by k141_94_137 or k141_97_206.
- H2O + Two disacharide linked murein units, tripeptide crosslinked tetrapeptide (A2pm->D-ala) (middle of chain) => Two linked disacharide tetrapeptide and tripeptide murein units (uncrosslinked, middle of chain) in the periplasm. Murein D,D-endopeptidase (murein3px4p) (periplasm), encoded by k141_17_84 or k141_51_38 or k141_97_224.
- Two linked disacharide tetrapeptide and tripeptide murein units (uncrosslinked, middle of chain) => N-Acetyl-D-glucosamine(anhydrous)N-Acetylmuramyl-tripeptide + N-Acetyl-D-glucosamine(anhydrous)N-Acetylmuramyl-tetrapeptide in the periplasm. Murein lytic transglycosylase (murein4p3p) (periplasm), encoded by k141_102_247 or k141_45_114 or k141_97_221.
- N-Acetyl-D-glucosamine(anhydrous)N-Acetylmuramyl-tripeptide [periplasm] + H+ [periplasm] => N-Acetyl-D-glucosamine(anhydrous)N-Acetylmuramyl-tripeptide [cytosol] + H+ [cytosol]. GlcNAc-anhMurNAc tripeptide transport in via proton symport (periplasm), encoded by k141_126_170.
- N-Acetyl-D-glucosamine(anhydrous)N-Acetylmuramyl-tripeptide + H2O => L-alanine-D-glutamate-meso-2,6-diaminoheptanedioate + N-Acetyl-D-glucosamine(anhydrous)N-Acetylmuramic acid in the cytosol. N-Acetyl-D-glucosamine(anhydrous)N-Acetylmuramyl-tripeptide amidase, encoded by k141_23_79.
- L-alanine-D-glutamate-meso-2,6-diaminoheptanedioate + ATP + UDP-N-acetylmuramate => ADP + H+ + Phosphate + UDP-N-acetylmuramoyl-L-alanyl-D-gamma-glutamyl-meso-2,6-diaminopimelate in the cytosol. UDP-N-acetylmuramate:L-alanyl-gamma-D-glutamyl-meso-diaminopimelate ligase, encoded by k141_42_29.
- N-Acetyl-D-glucosamine(anhydrous)N-Acetylmuramic acid + H2O => N-Acetyl-D-glucosamine + 1,6-anhydrous-N-Acetylmuramate in the cytosol. N-Acetyl-D-glucosamine(anhydrous)N-Acetylmuramyl beta -1,4-N-acetylglucosaminidase, encoded by k141_126_219.
- N-Acetyl-D-glucosamine + ATP => N-Acetyl-D-glucosamine 6-phosphate + ADP + H+ in the cytosol. N-acetylglucosamine kinase (EC 2.7.1.59), no gene assigned.
- 1,6-anhydrous-N-Acetylmuramate + ATP + H2O => N-acetylmuramate 6-phosphate + ADP + H+ in the cytosol. 1,6-anhydrous-N-Acetylmuramate kinase, no gene assigned.
- N-Acetyl-D-glucosamine(anhydrous)N-Acetylmuramyl-tripeptide + H2O => N-Acetyl-D-glucosamine + 1,6-anhydrous-N-Acetylmuramyl-tripeptide in the cytosol. N-Acetyl-D-glucosamine(anhydrous)N-Acetylmuramyl-tripeptide beta -1,4-N-acetylglucosaminidase, encoded by k141_126_219.
- 1,6-anhydrous-N-Acetylmuramyl-tripeptide + H2O => L-alanine-D-glutamate-meso-2,6-diaminoheptanedioate + 1,6-anhydrous-N-Acetylmuramate in the cytosol. Anhydrous-N-Acetylmuramyl-tripeptide amidase, encoded by k141_23_79.
- N-Acetyl-D-glucosamine(anhydrous)N-Acetylmuramyl-tetrapeptide + H2O => L-alanine-D-glutamate-meso-2,6-diaminoheptanedioate-D-alanine + N-Acetyl-D-glucosamine(anhydrous)N-Acetylmuramic acid in the periplasm. N-Acetyl-D-glucosamine(anhydrous)N-Acetylmuramyl-tetrapeptide amidase (periplasm), encoded by k141_23_79.
- L-alanine-D-glutamate-meso-2,6-diaminoheptanedioate-D-alanine + H2O => L-alanine-D-glutamate-meso-2,6-diaminoheptanedioate + D-Alanine in the periplasm. Tetrapeptide L,D-carboxypeptidase (periplasm), encoded by k141_51_38.
- L-alanine-D-glutamate-meso-2,6-diaminoheptanedioate [periplasm] + ATP [cytosol] + H2O [cytosol] => L-alanine-D-glutamate-meso-2,6-diaminoheptanedioate [cytosol] + ADP [cytosol] + H+ [cytosol] + Phosphate [cytosol]. Tripeptide (LalaDgluMdap) transport via ABC system (periplasm), no gene assigned.
- N-Acetyl-D-glucosamine(anhydrous)N-Acetylmuramic acid [periplasm] + H+ [periplasm] => N-Acetyl-D-glucosamine(anhydrous)N-Acetylmuramic acid [cytosol] + H+ [cytosol]. GlcNAc-anhMurNAc transport in via proton symport (periplasm), encoded by k141_126_170.
- N-Acetyl-D-glucosamine(anhydrous)N-Acetylmuramyl-tetrapeptide + H2O => D-Alanine + N-Acetyl-D-glucosamine(anhydrous)N-Acetylmuramyl-tripeptide in the periplasm. N-Acetyl-D-glucosamine(anhydrous)N-Acetylmuramyl-tetrapeptide L,D-carboxypeptidase (periplasmic), encoded by k141_51_38.
- N-Acetyl-D-glucosamine(anhydrous)N-Acetylmuramyl-tetrapeptide [periplasm] + H+ [periplasm] => N-Acetyl-D-glucosamine(anhydrous)N-Acetylmuramyl-tetrapeptide [cytosol] + H+ [cytosol]. GlcNAc-anhMurNAc tetrapeptide transport in via proton symport (periplasm), encoded by k141_126_170.
- N-Acetyl-D-glucosamine(anhydrous)N-Acetylmuramyl-tetrapeptide + H2O => L-alanine-D-glutamate-meso-2,6-diaminoheptanedioate-D-alanine + N-Acetyl-D-glucosamine(anhydrous)N-Acetylmuramic acid in the cytosol. N-Acetyl-D-glucosamine(anhydrous)N-Acetylmuramyl-tetrapeptide amidase, encoded by k141_23_79.
- L-alanine-D-glutamate-meso-2,6-diaminoheptanedioate-D-alanine + H2O => L-alanine-D-glutamate-meso-2,6-diaminoheptanedioate + D-Alanine in the cytosol. Tetrapeptide L,D-carboxypeptidase, encoded by k141_71_122.
- L-alanine-D-glutamate-meso-2,6-diaminoheptanedioate-D-alanine + ATP + UDP-N-acetylmuramate => ADP + H+ + Phosphate + UDP-N-acetylmuramoyl-L-alanyl-D-gamma-glutamyl-meso-2,6-diaminopimelate-D-alanine in the cytosol. UDP-N-acetylmuramate:L-alanyl-gamma-D-glutamyl-meso-diaminopimelate-D-alanine ligase, encoded by k141_42_29.
- H2O + UDP-N-acetylmuramoyl-L-alanyl-D-gamma-glutamyl-meso-2,6-diaminopimelate-D-alanine => D-Alanine + UDP-N-acetylmuramoyl-L-alanyl-D-gamma-glutamyl-meso-2,6-diaminopimelate in the cytosol. UDP-N-acetylmuramoyl-L-alanyl-D-gamma-glutamyl-meso-2,6-diaminopimelate-D-alanine L,D-carboxypeptidase, encoded by k141_71_122.
- N-Acetyl-D-glucosamine(anhydrous)N-Acetylmuramyl-tetrapeptide + H2O => D-Alanine + N-Acetyl-D-glucosamine(anhydrous)N-Acetylmuramyl-tripeptide in the cytosol. N-Acetyl-D-glucosamine(anhydrous)N-Acetylmuramyl-tetrapeptide L,D-carboxypeptidase, encoded by k141_71_122.
- N-Acetyl-D-glucosamine(anhydrous)N-Acetylmuramyl-tetrapeptide + H2O => N-Acetyl-D-glucosamine + 1,6-anhydrous-N-Acetylmuramyl-tetrapeptide in the cytosol. N-Acetyl-D-glucosamine(anhydrous)N-Acetylmuramyl-tetrapeptide beta -1,4-N-acetylglucosaminidase, encoded by k141_126_219.
- 1,6-anhydrous-N-Acetylmuramyl-tetrapeptide + H2O => L-alanine-D-glutamate-meso-2,6-diaminoheptanedioate-D-alanine + 1,6-anhydrous-N-Acetylmuramate in the cytosol. Anhydrous-N-Acetylmuramyl-tetrapeptide amidase, encoded by k141_23_79.
- 1,6-anhydrous-N-Acetylmuramyl-tetrapeptide + H2O => D-Alanine + 1,6-anhydrous-N-Acetylmuramyl-tripeptide in the cytosol. Anhydrous-N-Acetylmuramyl-tetrapeptide L,D-carboxypeptidase, encoded by k141_71_122.
- H2O + Two disacharide linked murein units, pentapeptide crosslinked tetrapeptide (A2pm->D-ala) (middle of chain) => Two linked disacharide pentapeptide and tetrapeptide murein units (uncrosslinked, middle of chain) in the periplasm. Murein D,D-endopeptidase (murein5px4p) (periplasm), encoded by k141_17_84 or k141_51_38 or k141_97_224.
- H2O + Three disacharide linked murein units (tetrapeptide crosslinked tetrapeptide (A2pm->D-ala) & tetrapeptide corsslinked tetrapeptide (A2pm->D-ala)) (middle of chain) => Three disacharide linked murein units (tetrapeptide crosslinked tetrapeptide (A2pm->D-ala), one uncrosslinked tetrapaptide) (middle of chain) in the periplasm. Murein D,D-endopeptidase (murein4px4px4p) (periplasm), encoded by k141_17_84 or k141_51_38 or k141_97_224.
- Three disacharide linked murein units (tetrapeptide crosslinked tetrapeptide (A2pm->D-ala), one uncrosslinked tetrapaptide) (middle of chain) => N-Acetyl-D-glucosamine(anhydrous)N-Acetylmuramyl-tetrapeptide + Two disacharide linked murein units, tetrapeptide corsslinked tetrapeptide (A2pm->D-ala) (middle of chain) in the periplasm. Murein lytic transglycosylase (murein4px4p4p) (periplasm), encoded by k141_102_247 or k141_45_114 or k141_97_221.
- H2O + Two disacharide linked murein units, tetrapeptide corsslinked tetrapeptide (A2pm->D-ala) (middle of chain) => Two linked disacharide tetrapeptide murein units (uncrosslinked, middle of chain) in the periplasm. Murein D,D-endopeptidase (murein4px4p) (periplasm), encoded by k141_17_84 or k141_51_38 or k141_97_224.
- Two linked disacharide tetrapeptide murein units (uncrosslinked, middle of chain) => 2 N-Acetyl-D-glucosamine(anhydrous)N-Acetylmuramyl-tetrapeptide in the periplasm. Murein lytic transglycosylase (murein4p4p) (periplasm), encoded by k141_102_247 or k141_45_114 or k141_97_221.
- H2O + Two disacharide linked murein units, tripeptide crosslinked tripeptide (A2pm->A2pm) (middle of chain) => Two linked disacharide tripeptide murein units (uncrosslinked, middle of chain) in the periplasm. Murein L,D-endopeptidase (murein3px3p) (periplasm), encoded by k141_126_255 or k141_15_25 or k141_66_19 or k141_97_224.
- Two linked disacharide tripeptide murein units (uncrosslinked, middle of chain) => 2 N-Acetyl-D-glucosamine(anhydrous)N-Acetylmuramyl-tripeptide in the periplasm. Murein lytic transglycosylase (murein3p3p) (periplasm), encoded by k141_102_247 or k141_45_114 or k141_97_221.
- H2O + Two disacharide linked murein units, pentapeptide corsslinked tripeptide (A2pm->A2pm) (middle of chain) => Two linked disacharide pentapeptide and tripeptide murein units (uncrosslinked, middle of chain) in the periplasm. Murein L,D-endopeptidase (murein5px3p) (periplasm), encoded by k141_126_255 or k141_15_25 or k141_66_19 or k141_97_224.

Subsystem: Murein Recycling